# Cardiolipin Biosynthesis CL(15:0/i-18:0/19:0/i-22:0) (SMP0663867)

Organism: Rattus norvegicus
Category: Metabolite Pathway / Metabolic
Propagated by homology from SMP0223353

## Description
Cardiolipin (CL) is an important component of the inner mitochondrial membrane where it constitutes about 20% of the total lipid composition. It is essential for the optimal function of numerous enzymes that are involved in mitochondrial energy metabolism (Wikipedia). Cardiolipin biosynthesis occurs mainly in the mitochondria, but there also exists an alternative synthesis route for CDP-diacylglycerol that takes place in the endoplasmic reticulum. This second route may supplement this pathway. All membrane-localized enzymes are coloured dark green in the image. First, dihydroxyacetone phosphate (or glycerone phosphate) from glycolysis is used by the cytosolic enzyme glycerol-3-phosphate dehydrogenase [NAD(+)] to synthesize sn-glycerol 3-phosphate. Second, the mitochondrial outer membrane enzyme glycerol-3-phosphate acyltransferase esterifies an acyl-group to the sn-1 position of sn-glycerol 3-phosphate to form 1-acyl-sn-glycerol 3-phosphate (lysophosphatidic acid or LPA). Third, the enzyme 1-acyl-sn-glycerol-3-phosphate acyltransferase converts LPA into phosphatidic acid (PA or 1,2-diacyl-sn-glycerol 3-phosphate) by esterifying an acyl-group to the sn-2 position of the glycerol backbone. PA is then transferred to the inner mitochondrial membrane to continue cardiolipin synthesis. Fourth, magnesium-dependent phosphatidate cytidylyltransferase catalyzes the conversion of PA into CDP-diacylglycerol. Fifth, CDP-diacylglycerol--glycerol-3-phosphate 3-phosphatidyltransferase synthesizes phosphatidylglycerophosphate (PGP). Sixth, phosphatidylglycerophosphatase and protein-tyrosine phosphatase dephosphorylates PGP to form phosphatidylglycerol (PG). Last, cardiolipin synthase catalyzes the synthesis of cardiolipin by transferring a phosphatidyl group from a second CDP-diacylglycerol to PG. It requires a divalent metal cation cofactor.

## References
PMID 15057822, PMID 22673903, PMID 15489334, PMID 15632090